A KEGG organism pathway
Organism: Roseateles depolymerans (Prokaryotes > Bacteria > Betaproteobacteria > Roseateles)
Genes are placed on KEGG's reference pathway by orthology. The organism may not use every step.

Reactions
  2-Hydroxymuconate <=> gamma-Oxalocrotonate (R03966, EC 5.3.2.6). Catalysed by 4-oxalocrotonate tautomerase: RD2015_3368, RD2015_4206.
  2-Hydroxy-5-methyl-cis,cis-muconate <=> 2-Oxo-5-methyl-cis-muconate (R05389, EC 5.3.2.6). Catalysed by 4-oxalocrotonate tautomerase: RD2015_3368, RD2015_4206.
  trans-3-Hydroxycinnamate => trans-2,3-Dihydroxycinnamate. trans-3-Hydroxycinnamate + Oxygen + NADH + H+ <=> trans-2,3-Dihydroxycinnamate + H2O + NAD+ (R06787, EC 1.14.13.127). Catalysed by 3-(3-hydroxy-phenyl)propionate hydroxylase: RD2015_1541.
  3-Carboxy-cis,cis-muconate => 2-Carboxy-2,5-dihydro-5-oxofuran-2-acetate. 2-Carboxy-2,5-dihydro-5-oxofuran-2-acetate <=> 3-Carboxy-cis,cis-muconate (R03307, EC 5.5.1.2). Catalysed by 3-carboxy-cis,cis-muconate cycloisomerase: RD2015_1599.
  2-Carboxy-2,5-dihydro-5-oxofuran-2-acetate => 2-Oxo-2,3-dihydrofuran-5-acetate. 2-Carboxy-2,5-dihydro-5-oxofuran-2-acetate <=> 2-Oxo-2,3-dihydrofuran-5-acetate + CO2 (R03470, EC 4.1.1.44). Catalysed by 4-carboxymuconolactone decarboxylase: RD2015_2395.
  Phenol => 4-Hydroxybenzoate. 4-Hydroxybenzoate <=> Phenol + CO2 (R01238, EC 4.1.1.61). Catalysed by flavin prenyltransferase: RD2015_1064.
  3-(3-Hydroxyphenyl)propanoic acid => 3-(2,3-Dihydroxyphenyl)propanoate. 3-(3-Hydroxyphenyl)propanoic acid + Oxygen + NADH + H+ <=> 3-(2,3-Dihydroxyphenyl)propanoate + H2O + NAD+ (R06786, EC 1.14.13.127). Catalysed by 3-(3-hydroxy-phenyl)propionate hydroxylase: RD2015_1541.
  1-Hydroxymethylnaphthalene => 1-Naphthaldehyde. 1-Hydroxymethylnaphthalene + NAD+ <=> 1-Naphthaldehyde + NADH + H+ (R06917, EC 1.1.1.1). Catalysed by S-(hydroxymethyl)glutathione dehydrogenase / alcohol dehydrogenase: RD2015_2451; alcohol dehydrogenase, propanol-preferring: RD2015_3384.
  (2-Naphthyl)methanol => 2-Naphthaldehyde. (2-Naphthyl)methanol + NAD+ <=> 2-Naphthaldehyde + NADH + H+ (R06927, EC 1.1.1.1). Catalysed by S-(hydroxymethyl)glutathione dehydrogenase / alcohol dehydrogenase: RD2015_2451; alcohol dehydrogenase, propanol-preferring: RD2015_3384.

Name of this pathway: Degradation of aromatic compounds - Roseateles depolymerans
KEGG pathway rdp01220
Class: Pathway map
